KBase model GCF_000230895.2: Glycerolipid metabolism
Organism: Mycolicibacterium rhodesiae NBB3
3 reactions and 37 genes.
The model file names no subsystems; reactions are grouped by the subsystem or pathway that their identifiers have in BiGG, VMH, KEGG or MetaCyc, so a group may be only a fragment of its pathway.

1. ATP:glycerol 3-phosphotransferase, EC 2.7.1.30
   ATP + Glycerol ⇌ ADP + H+ + Glycerol-3-phosphate  (cytosol)
   Genes: MYCRHN_RS10000 and MYCRHN_RS10325

2. Glycerol:NAD+ oxidoreductase, EC 1.1.1.-, 1.1.1.1, 1.1.1.21
   NAD + Glycerol ⇌ NADH + H+ + D-Glyceraldehyde  (cytosol)
   Genes: MYCRHN_RS01815 and MYCRHN_RS23615 and MYCRHN_RS25120 and MYCRHN_RS03570 and MYCRHN_RS28070 and MYCRHN_RS23120 and MYCRHN_RS30565 and MYCRHN_RS25320 and MYCRHN_RS25490 and MYCRHN_RS07835 and MYCRHN_RS11770 and MYCRHN_RS29185 and MYCRHN_RS17030 and MYCRHN_RS14705 and MYCRHN_RS14750 and MYCRHN_RS14955

3. D-Glyceraldehyde:NAD+ oxidoreductase, EC 1.2.1.3
   H2O + NAD + D-Glyceraldehyde → NADH + 2 H+ + Glycerate  (cytosol)
   Genes: MYCRHN_RS14760 and MYCRHN_RS00410 and MYCRHN_RS05810 and MYCRHN_RS13295 and MYCRHN_RS29525 and MYCRHN_RS23195 and MYCRHN_RS15460 and MYCRHN_RS30560 and MYCRHN_RS05605 and MYCRHN_RS19640 and MYCRHN_RS15255 and MYCRHN_RS07375 and MYCRHN_RS14660 and MYCRHN_RS07930 and MYCRHN_RS05850 and MYCRHN_RS14835 and MYCRHN_RS28445 and MYCRHN_RS11805 and MYCRHN_RS28145

Genes: MYCRHN_RS10000, MYCRHN_RS10325, MYCRHN_RS01815, MYCRHN_RS23615, MYCRHN_RS25120, MYCRHN_RS03570, MYCRHN_RS28070, MYCRHN_RS23120, MYCRHN_RS30565, MYCRHN_RS25320, MYCRHN_RS25490, MYCRHN_RS07835, MYCRHN_RS11770, MYCRHN_RS29185, MYCRHN_RS17030, MYCRHN_RS14705, MYCRHN_RS14750, MYCRHN_RS14955, MYCRHN_RS14760, MYCRHN_RS00410, MYCRHN_RS05810, MYCRHN_RS13295, MYCRHN_RS29525, MYCRHN_RS23195, MYCRHN_RS15460, MYCRHN_RS30560, MYCRHN_RS05605, MYCRHN_RS19640, MYCRHN_RS15255, MYCRHN_RS07375, MYCRHN_RS14660, MYCRHN_RS07930, MYCRHN_RS05850, MYCRHN_RS14835, MYCRHN_RS28445, MYCRHN_RS11805, MYCRHN_RS28145